A KEGG organism pathway
Organism: Halorubrum sp. BOL3-1 (Prokaryotes > Archaea > Methanobacteriota > Halorubrum)
The steps and any description are KEGG's general ones. This genome's genes are matched to them by orthology.

Genes:
- secY (EKH57_13045): preprotein translocase subunit SecY [K03076]
- EKH57_15090: preprotein translocase subunit SecD [K03072]
- EKH57_15095: protein translocase subunit SecF [K03074]
- EKH57_08850: signal recognition particle protein [K03106; EC 3.6.5.4]
- ffs (EKH57_07610): signal recognition particle sRNA [K01983]
- EKH57_07450: preprotein translocase subunit SecE [K07342]
- EKH57_07730: signal recognition particle protein Srp19 [K03105]
- EKH57_08045: arsenic-transporting ATPase [K01551; EC 7.3.2.7, 7.3.-.-]
- EKH57_17265: arsenic-transporting ATPase [K01551; EC 7.3.2.7, 7.3.-.-]
- EKH57_11215: ATPase [K01551; EC 7.3.2.7, 7.3.-.-]
- EKH57_03355: twin-arginine translocase TatA/TatE family subunit [K03116]
- EKH57_10820: preprotein translocase subunit TatC [K03118]
- EKH57_10825: preprotein translocase subunit TatC [K03118]
- EKH57_03965: S26 family signal peptidase [K13280; EC 3.4.21.89]
- EKH57_08965: signal peptidase I [K13280; EC 3.4.21.89]
- EKH57_11345: S26 family signal peptidase [K13280; EC 3.4.21.89]
- EKH57_15735: signal peptidase I [K13280; EC 3.4.21.89]
- EKH57_13550: signal peptidase I [K13280; EC 3.4.21.89]

Name of this pathway: Protein export - Halorubrum sp. BOL3-1
KEGG pathway halb03060
Class: Genetic Information Processing > Folding, sorting and degradation
